One subsystem of AGORA2 Pseudomonas aeruginosa LCT PA102, a genome-scale metabolic model of Pseudomonas aeruginosa LCT PA102, version 2.01: 30 reactions and 38 genes.
Reactions are grouped by the subsystem they have in other AGORA2 strains.

reaction | equation | compartment | EC | gene rule | PMID
4-amino-4-deoxychorismate synthase | chorismate + L-glutamine -> 4-amino-4-deoxychorismate + L-glutamate | cytoplasm | 2.6.1.85 | 1168061.3.3933_21.peg or 1168061.3.598_22.peg | -
4-aminobenzoate synthase | 4-amino-4-deoxychorismate -> 4-Aminobenzoate + H+ + Pyruvate | cytoplasm | 4.1.3.38 | 1168061.3.5289.peg | -
dihydropteroate synthase | 2-Amino-4-hydroxy-6-hydroxymethyl-7,8-dihydropteridine + 4-Aminobenzoate -> Dihydropteroate + H2O | cytoplasm | 2.5.1.15 | W7O_RS0112330 or WP_003121077.1 | -
dihydrofolate synthase | ATP + Dihydropteroate + L-glutamate -> ADP + 7,8-Dihydrofolate + H+ + phosphate | cytoplasm | 6.3.2.12 | 1168061.3.5134_11_19.peg | -
dihydrofolate reductase | 7,8-Dihydrofolate + NADP+ <-> Folate + NADPH | cytoplasm | 1.5.1.3 | W7O_RS0124335 or W7O_RS0118480 or WP_003084430.1 | -
Dihydrofolate Reductase | 7,8-Dihydrofolate + H+ + NADPH <-> NADP+ + 5,6,7,8-Tetrahydrofolate | cytoplasm | 1.5.1.3 | 1168061.3.3639_12.peg or 1168061.3.4771_12.peg | -
5-Formyltetrahydrofolate:L-glutamate N-formiminotransferase | 5-formyltetrahydrofolate(2-) + L-glutamate <-> H+ + N-Formyl-L-glutamate + 5,6,7,8-Tetrahydrofolate | cytoplasm | - | WP_010793609.1 or W7O_RS0116705 | -
TetrahydrofolateL-glutamate gamma-ligase (ADP-forming) | ATP + L-glutamate + 5,6,7,8-Tetrahydrofolate -> ADP + H+ + phosphate + Tetrahydrofolyl-[Glu](2) | cytoplasm | 6.3.2.17 | 1168061.3.5134_11_19.peg | -
Glutamate formiminotransferase (EC 2.1.2.5) @ Glutamate formyltransferase | 5-Formiminotetrahydrofolate + L-glutamate <-> N-Formimidoyl-L-glutamate + H+ + 5,6,7,8-Tetrahydrofolate | cytoplasm | 2.1.2.5 | W7O_RS0116705 or WP_010793609.1 | -
Glycine Cleavage System | Glycine + NAD+ + 5,6,7,8-Tetrahydrofolate -> CO2 + 5,10-Methylenetetrahydrofolate + NADH + Ammonium | cytoplasm | 2.1.2.10 | WP_016852215.1 or WP_016851912.1 or W7O_RS0107475 | -
methylenetetrahydrofolate reductase NADPH2 | 5-Methyltetrahydrofolate + NADP+ <-> 2 H+ + 5,10-Methylenetetrahydrofolate + NADPH | cytoplasm | 1.5.1.20 | W7O_RS0118890 | -
Methylenetetrahydrofolate Dehydrogenase (NADP) | 5,10-Methylenetetrahydrofolate + NADP+ <-> 5,10-Methenyltetrahydrofolate + NADPH | cytoplasm | 1.5.1.5 | W7O_RS0102920 and W7O_RS0102920 | -
aminomethyltransferase | 5-formyltetrahydrofolate(2-) + H+ <-> H2O + 5,10-Methenyltetrahydrofolate | cytoplasm | - | W7O_RS0107475 or WP_016851912.1 | -
Methenyltetrahydrofolate Cyclohydrolase | H2O + 5,10-Methenyltetrahydrofolate <-> 10-Formyltetrahydrofolate + H+ | cytoplasm | 3.5.4.9 | W7O_RS0102920 and W7O_RS0102920 | -
Folylpolyglutamate Synthetase (10Fthf) | 10-Formyltetrahydrofolate + ATP + 4 L-glutamate -> 10-formyltetrahydrofolate-[Glu](5) + ADP + 3 H2O + H+ + phosphate | cytoplasm | 6.3.2.17 | W7O_RS0126040 and W7O_RS0126040 | -
formyltetrahydrofolate deformylase | 10-Formyltetrahydrofolate + H2O -> Formate + H+ + 5,6,7,8-Tetrahydrofolate | cytoplasm | 3.5.1.10 | WP_003101174.1 or W7O_RS0115825 or WP_003096786.1 or W7O_RS0109915 | -
Formate:dihydrofolate ligase (ADP-forming) | ATP + 7,8-Dihydrofolate + Formate <-> 10-Formyldihydrofolate + ADP + phosphate | cytoplasm | - | WP_003111415.1 | -
rxn03005 | N2-Formyl-N1-(5-phospho-D-ribosyl)glycinamide + 2 H+ + 5,6,7,8-Tetrahydrofolate <-> N1-(5-Phospho-D-ribosyl)glycinamide + H2O + 5,10-Methenyltetrahydrofolate | cytoplasm | - | W7O_RS0107475 or WP_016851912.1 | -
dihydropteroate synthase | 2-Amino-4-hydroxy-6-hydroxymethyl-7,8-dihydropteridine diphosphate + 4-Aminobenzoate -> Dihydropteroate + Diphosphate | cytoplasm | 2.5.1.15 | 1168061.3.2406.peg | -
alkaline phosphatase (Dihydroneopterin) | 7,8-dihydroneopterin 3-triphosphate(4-) + 3 H2O -> Dihydroneopterin + 2 H+ + 3 phosphate | cytoplasm | 3.1.3.1 | WP_003122044.1 or WP_003112133.1 or W7O_RS0125090 | -
dihydroneopterin aldolase | Dihydroneopterin -> 2-Amino-4-hydroxy-6-hydroxymethyl-7,8-dihydropteridine + glycolaldehyde | cytoplasm | 4.1.2.25 | 1168061.3.3884_7.peg | -
2-amino-4-hydroxy-6-hydroxymethyldihydropteridine diphosphokinase | 2-Amino-4-hydroxy-6-hydroxymethyl-7,8-dihydropteridine + ATP -> 2-Amino-4-hydroxy-6-hydroxymethyl-7,8-dihydropteridine diphosphate + AMP + H+ | cytoplasm | 2.7.6.3 | 1168061.3.2383.peg or 1168061.3.3885.peg | -
Meso-diaminopimelate D-dehydrogenase | meso-2,6-Diaminoheptanedioate + H2O + NADP+ <-> H+ + L-2-Amino-6-oxopimelate + NADPH + Ammonium | cytoplasm | 1.4.1.16 | 1168061.3.2961.peg | -
Dihydroneopterin triphosphate pyrophosphatase | 7,8-dihydroneopterin 3-triphosphate(4-) + H2O -> Dihydroneopterin monophosphate + H+ + Diphosphate | cytoplasm | 3.6.1.- | - | -
Dihydroneopterin monophosphate dephosphorylase | Dihydroneopterin monophosphate + H2O -> Dihydroneopterin + phosphate | cytoplasm | 3.6.1.- | - | -
5-Formethyltetrahydrofolate Cyclo-Ligase | 5-formyltetrahydrofolate(2-) + ATP -> ADP + 5,10-Methenyltetrahydrofolate + phosphate | cytoplasm | 6.3.3.2 | W7O_RS0114850 or WP_003096321.1 or WP_003084901.1 | -
GTP 7, 8-8, 9-Dihydrolase | GTP + H2O -> Formamidopyrimidine nucleoside triphosphate | cytoplasm | 3.5.4.16 | W7O_RS0103550 or W7O_RS0124330 or W7O_RS0116440 | -
Formamidopyrimidine Nucleoside Triphosphate 7, 8-8, 9-Dihydrolase | Formamidopyrimidine nucleoside triphosphate + H2O -> 2,5-Diaminopyrimidine nucleoside triphosphate + Formate + H+ | cytoplasm | 3.5.4.16 | W7O_RS0103550 or W7O_RS0124330 or W7O_RS0116440 | -
GTP 7, 8-8, 9-Dihydrolase | 2,5-Diaminopyrimidine nucleoside triphosphate -> 2,5-Diamino-6-(5-triphosphoryl-3,4-trihydroxy-2-oxopentyl)- amino-4-oxopyrimidine | cytoplasm | 3.5.4.16 | W7O_RS0124330 or W7O_RS0103550 or W7O_RS0116440 | -
2-Amino-4-Hydroxy-6- (Erythro-1, 2, 3-Trihydroxypropyl) Dihydropteridine Triphosphate 7, 8-8, 9-Dihydrolase | 7,8-dihydroneopterin 3-triphosphate(4-) + H2O -> 2,5-Diamino-6-(5-triphosphoryl-3,4-trihydroxy-2-oxopentyl)- amino-4-oxopyrimidine | cytoplasm | 3.5.4.16 | W7O_RS0124330 or W7O_RS0103550 or W7O_RS0116440 | -

Genes: WP_010793609.1, W7O_RS0116705, 1168061.3.5289.peg, 1168061.3.3933_21.peg, 1168061.3.598_22.peg, WP_003122044.1, WP_003112133.1, W7O_RS0125090, 1168061.3.2961.peg, W7O_RS0124335, W7O_RS0118480, WP_003084430.1, 1168061.3.3639_12.peg, 1168061.3.4771_12.peg, 1168061.3.5134_11_19.peg, 1168061.3.3884_7.peg, W7O_RS0112330, WP_003121077.1, WP_003111415.1, 1168061.3.2406.peg, W7O_RS0107475, WP_016851912.1, W7O_RS0126040, W7O_RS0114850, WP_003096321.1, WP_003084901.1, WP_003101174.1, W7O_RS0115825, WP_003096786.1, W7O_RS0109915, WP_016852215.1, 1168061.3.2383.peg, 1168061.3.3885.peg, W7O_RS0118890, W7O_RS0102920, W7O_RS0103550, W7O_RS0124330, W7O_RS0116440

Subsystem: Folate metabolism